Cardiolipin Biosynthesis CL(18:2(9Z,12Z)/20:4(5Z,8Z,11Z,14Z)/20:3(11Z,14Z,17Z)/14:0) (SMP0218232)

Organism: Homo sapiens
Category: Metabolite Pathway / Metabolic

Summary:
Cardiolipin (CL) is an important component of the inner mitochondrial membrane where it constitutes about 20% of the total lipid composition. It is essential for the optimal function of numerous enzymes that are involved in mitochondrial energy metabolism (Wikipedia). Cardiolipin biosynthesis occurs mainly in the mitochondria, but there also exists an alternative synthesis route for CDP-diacylglycerol that takes place in the endoplasmic reticulum. This second route may supplement this pathway. All membrane-localized enzymes are coloured dark green in the image. First, dihydroxyacetone phosphate (or glycerone phosphate) from glycolysis is used by the cytosolic enzyme glycerol-3-phosphate dehydrogenase [NAD(+)] to synthesize sn-glycerol 3-phosphate. Second, the mitochondrial outer membrane enzyme glycerol-3-phosphate acyltransferase esterifies an acyl-group to the sn-1 position of sn-glycerol 3-phosphate to form 1-acyl-sn-glycerol 3-phosphate (lysophosphatidic acid or LPA). Third, the enzyme 1-acyl-sn-glycerol-3-phosphate acyltransferase converts LPA into phosphatidic acid (PA or 1,2-diacyl-sn-glycerol 3-phosphate) by esterifying an acyl-group to the sn-2 position of the glycerol backbone. PA is then transferred to the inner mitochondrial membrane to continue cardiolipin synthesis. Fourth, magnesium-dependent phosphatidate cytidylyltransferase catalyzes the conversion of PA into CDP-diacylglycerol. Fifth, CDP-diacylglycerol--glycerol-3-phosphate 3-phosphatidyltransferase synthesizes phosphatidylglycerophosphate (PGP). Sixth, phosphatidylglycerophosphatase and protein-tyrosine phosphatase dephosphorylates PGP to form phosphatidylglycerol (PG). Last, cardiolipin synthase catalyzes the synthesis of cardiolipin by transferring a phosphatidyl group from a second CDP-diacylglycerol to PG. It requires a divalent metal cation cofactor.

References:
PMID 16678169, PMID 21173190, PMID 22409430, PMID 18238778, PMID 16460752, PMID 24549054, PMID 7772607, PMID 14702039, PMID 17974005